Cell wall biosynthesis in Aeromonas caviae Ae398
Subsystem of AGORA2 Aeromonas caviae Ae398, a genome-scale metabolic model of Aeromonas caviae Ae398, version 2.01. It holds 25 reactions and 22 genes.

- CMP + 2 proton + Plasmenylethanolamine ⇌ 1-Alkenyl-2-acylglycerol + CDP-ethanolamine(1-) in the cytosol. R07384, encoded by g.3542.peg.3599.
- Ethanolamine → Acetaldehyde + Ammonium in the cytosol. Ethanolamine ammonia-lyase (EC 4.3.1.7), encoded by g.3542.peg.776.
- Ethanolamine + hydrogenphosphate → (2-Aminoethyl)phosphonate + Hydrogen peroxide in the cytosol. Ethanolamine phosphorylase (EC 4.99.1.-), encoded by g.3542.peg.3904 or g.3542.peg.2326.
- Acetyl-CoA + D-Glucosamine 1-phosphate → N-Acetyl-D-glucosamine 1-phosphate + Coenzyme A + proton in the cytosol. glucosamine-1-phosphate N-acetyltransferase (EC 2.3.1.157), encoded by 878320.4.27_5_4.peg.
- ATP + Ammonium + Undecaprenyl-diphospho-N-acetylmuramoyl-(N-acetylglucosamine)-L-alanyl-D-glutamyl-L-lysyl-D-alanyl-D-alanine → ADP + proton + hydrogenphosphate + Undecaprenyl-diphospho-N-acetylmuramoyl-(N-acetylglucosamine)-L-alanyl-D-glutaminyl-L-lysyl-D-alanyl-D-alanine in the cytosol. glutamine synthetase (uaaAgld) (EC 6.3.1.2), encoded by g.3542.peg.2011.
- Glycerol 3-phosphate + fa6coa,Iso-C16:0 CoA Isohexadecanoyl-CoA ⇌ 1-hexadecanoyl-sn-glycerol 3-phosphate + Coenzyme A in the cytosol. Hexadecanoyl(palmitoyl)-glycerol-3-phosphate O-acyltransferase, encoded by g.3542.peg.1057 or (g.3542.peg.2387 and g.3542.peg.1855).
- D-Glucosamine 1-phosphate ⇌ D-Glucosamine 6-phosphate in the cytosol. phosphoglucosamine mutase (EC 5.4.2.10), encoded by 878320.4.3225_3.peg.
- Glycerol 3-phosphate + Stearoyl-CoA (n-C18:0CoA) → 1-octadecanoyl-sn-glycerol 3-phosphate + Coenzyme A in the cytosol. Stearoyl-glycerol-3-phosphate O-acyltransferase, encoded by g.3542.peg.1057 or (g.3542.peg.2387 and g.3542.peg.1855).
- Glycerol 3-phosphate + Tetradecanoyl-CoA (n-C14:0CoA) ⇌ 1-tetradecanoyl-sn-glycerol 3-phosphate + Coenzyme A in the cytosol. Tetradecanoyl-CoA(myristoyl)-glycerol-3-phosphate O-acyltransferase, encoded by g.3542.peg.1057 or (g.3542.peg.2387 and g.3542.peg.1855).
- dTDP-4-dehydro-6-deoxy-alpha-D-glucose(2-) → dTDP-4-dehydro-6-deoxy-L-mannose(2-) in the cytosol. DTDP-4-Dehydrorhamnose 3, 5-Epimerase (EC 5.1.3.13), encoded by g.3542.peg.2588.
- proton + Nicotinamide adenine dinucleotide phosphate - reduced + UDP-N-acetyl-3-O-(1-carboxyvinyl)-D-glucosamine → Nicotinamide adenine dinucleotide phosphate + UDP-N-acetylmuramate in the cytosol. UDP-N-acetylenolpyruvoylglucosamine reductase (EC 1.1.1.158), encoded by g.3542.peg.3893.
- L-alanine + ATP + UDP-N-acetylmuramate → ADP + proton + hydrogenphosphate + UDP-N-acetylmuramoyl-L-alanine in the cytosol. UDP-N-acetylmuramoyl-L-alanine synthetase (EC 6.3.2.8), encoded by g.3542.peg.3691.
- ATP + D-Glutamate + UDP-N-acetylmuramoyl-L-alanine → ADP + proton + hydrogenphosphate + UDP-N-acetylmuramoyl-L-alanyl-D-glutamate in the cytosol. UDP-N-acetylmuramoyl-L-alanyl-D-glutamate synthetase (EC 6.3.2.9), encoded by g.3542.peg.3715.
- meso-2,6-Diaminoheptanedioate + ATP + UDP-N-acetylmuramoyl-L-alanyl-D-glutamate → ADP + proton + hydrogenphosphate + UDP-N-acetylmuramoyl-L-alanyl-D-gamma-glutamyl-meso-2,6-diaminopimelate in the cytosol. UDP-N-acetylmuramoyl-L-alanyl-D-glutamyl-meso-2,6-diaminopimelate synthetase (EC 6.3.2.13), encoded by g.3542.peg.3957.
- D-Alanyl-D-alanine + ATP + UDP-N-acetylmuramoyl-L-alanyl-D-gamma-glutamyl-meso-2,6-diaminopimelate → ADP + proton + hydrogenphosphate + UDP-N-acetylmuramoyl-L-alanyl-D-glutamyl-meso-2,6-diaminopimeloyl-D-alanyl-D-alanine in the cytosol. UDP-N-acetylmuramoyl-L-alanyl-D-glutamyl-meso-2,6-diaminopimeloyl-D-alanyl-D-alanine synthetase (EC 6.3.2.15), encoded by g.3542.peg.3895.
- Undecaprenyl phosphate + UDP-N-acetylmuramoyl-L-alanyl-D-glutamyl-meso-2,6-diaminopimeloyl-D-alanyl-D-alanine → Undecaprenyl-diphospho-N-acetylmuramoyl-L-alanyl-D-glutamyl-meso-2,6-diaminopimeloyl-D-alanyl-D-alanine + UMP in the cytosol. phospho-N-acetylmuramoyl-pentapeptide-transferase (meso-2,6-diaminopimelate) (EC 2.7.8.13), encoded by g.3542.peg.3599.
- UDP-N-acetyl-alpha-D-glucosamine(2-) + Undecaprenyl-diphospho-N-acetylmuramoyl-L-alanyl-D-glutamyl-meso-2,6-diaminopimeloyl-D-alanyl-D-alanine → proton + Undecaprenyl-diphospho-N-acetylmuramoyl-(N-acetylglucosamine)-L-ala-D-glu-meso-2,6-diaminopimeloyl-D-ala-D-ala + UDP in the cytosol. UDP-N-acetylglucosamine-N-acetylmuramyl-(pentapeptide)pyrophosphoryl-undecaprenol N-acetylglucosamine transferase (EC 2.4.1.227), encoded by g.3542.peg.3396.
- ATP + Ammonium + Undecaprenyl-diphospho-N-acetylmuramoyl-(N-acetylglucosamine)-L-ala-D-glu-meso-2,6-diaminopimeloyl-D-ala-D-ala → ADP + proton + hydrogenphosphate + Undecaprenyl-diphospho-N-acetylmuramoyl-(N-acetylglucosamine)-L-alanyl-D-glutaminyl-meso-2,6-diaminopimeloyl-D-alanyl-D-alanine in the cytosol. glutamine synthetase (uaagmda) (EC 6.3.1.2), encoded by g.3542.peg.2011.
- Peptidoglycan polymer (n-1 subunits) + proton + Undecaprenyl-diphospho-N-acetylmuramoyl-(N-acetylglucosamine)-L-ala-D-glu-meso-2,6-diaminopimeloyl-D-ala-D-ala → Peptidoglycan polymer (n subunits) + Carbon dioxide + Undecaprenyl diphosphate in the cytosol. Peptidoglycan subunit synthesis, encoded by g.3542.peg.379 or g.3542.peg.2023.
- Water + Undecaprenyl diphosphate → proton + hydrogenphosphate + Undecaprenyl phosphate in the cytosol. undecaprenyl-diphosphatase (EC 3.6.1.27), encoded by g.3542.peg.3786.
- UDP-N-acetylmuramoyl-L-alanyl-gamma-D-glutamyl-L-lysyl-D-alanyl-D-alanine + Undecaprenyl phosphate → Undecaprenyl-diphospho-N-acetylmuramoyl-L-alanyl-gamma-D-glutamyl-L-lysyl-D-alanyl-D-alanine + UMP in the cytosol. phospho-N-acetylmuramoyl-pentapeptide-transferase (gamma-glutamate) (EC 2.7.8.13), encoded by g.3542.peg.3599.
- Undecaprenyl-diphospho-N-acetylmuramoyl-L-alanyl-gamma-D-glutamyl-L-lysyl-D-alanyl-D-alanine + UDP-N-acetyl-alpha-D-glucosamine(2-) → proton + Undecaprenyl-diphospho-N-acetylmuramoyl-(N-acetylglucosamine)-L-alanyl-gamma-D-glutamyl-L-lysyl-D-alanyl-D-alanine + UDP in the cytosol. UDP-N-acetylglucosamine-N-acetylmuramyl-(pentapeptide)pyrophosphoryl-undecaprenol N-acetylglucosamine transferase (EC 2.4.1.227), encoded by g.3542.peg.3396.
- ATP + Ammonium + Undecaprenyl-diphospho-N-acetylmuramoyl-(N-acetylglucosamine)-L-alanyl-gamma-D-glutamyl-L-lysyl-D-alanyl-D-alanine → ADP + proton + hydrogenphosphate + Undecaprenyl-diphospho-N-acetylmuramoyl-(N-acetylglucosamine)-L-alanyl-D-isoglutaminyl-L-lysyl-D-alanyl-D-alanine in the cytosol. glutamine synthetase (uaaGgla) (EC 6.3.1.2), encoded by g.3542.peg.2011.
- Farnesyl diphosphate + 8 Isopentenyl diphosphate → 8 Diphosphate + Undecaprenyl diphosphate in the cytosol. Undecaprenyl diphosphate synthase (EC 2.5.1.31), encoded by g.3542.peg.187.
- 2-Octaprenyl-6-methoxy-1,4-benzoquinone + S-Adenosyl-L-methionine → 2-Octaprenyl-3-methyl-6-methoxy-1,4-benzoquinone + S-Adenosyl-L-homocysteine + proton in the cytosol. URFGTT (EC 2.1.1.-), encoded by 878320.4.119_13.peg.